AGORA2 Escherichia coli KTE38: Transport, periplasmatic (part 2 of 6)
Organism: Escherichia coli KTE38
1145 reactions.

- L-alanylglycine [periplasm] + ATP [cytosol] + H2O [cytosol] => ADP [cytosol] + L-alanylglycine [cytosol] + H+ [cytosol] + phosphate [cytosol]. L-alanylglycine transport via ABC system, periplasmatic, no gene assigned.
- L-alanyl-L-histidine [extracellular space] <=> L-alanyl-L-histidine [periplasm]. L-alanyl-L-histidine diffusion extracellular to periplasm, no gene assigned.
- L-alanyl-L-histidine [periplasm] + ATP [cytosol] + H2O [cytosol] => ADP [cytosol] + L-alanyl-L-histidine [cytosol] + H+ [cytosol] + phosphate [cytosol]. L-alanyl-L-histidine transport via ABC system, periplasmatic, no gene assigned.
- L-alanyl-L-leucine [extracellular space] <=> L-alanyl-L-leucine [periplasm]. L-alanyl-L-leucine diffusion extracellular to periplasm, no gene assigned.
- L-alanyl-L-leucine [periplasm] + ATP [cytosol] + H2O [cytosol] => ADP [cytosol] + L-alanyl-L-leucine [cytosol] + H+ [cytosol] + phosphate [cytosol]. L-alanyl-L-leucine transport via ABC system, periplasmatic, no gene assigned.
- L-alanyl-L-threonine [extracellular space] <=> L-alanyl-L-threonine [periplasm]. L-alanyl-L-threonine diffusion extracellular to periplasm, no gene assigned.
- L-alanyl-L-threonine [periplasm] + ATP [cytosol] + H2O [cytosol] => ADP [cytosol] + L-alanyl-L-threonine [cytosol] + H+ [cytosol] + phosphate [cytosol]. L-alanyl-L-threonine transport via ABC system, periplasmatic, no gene assigned.
- D-alanine [extracellular space] <=> D-alanine [periplasm]. D-alanine diffusion extracellular to periplasm, no gene assigned.
- D-alanine [periplasm] + H+ [periplasm] <=> D-alanine [cytosol] + H+ [cytosol]. D-Alanine Transport via Proton Symport, periplasmatic, no gene assigned.
- L-alanine [extracellular space] <=> L-alanine [periplasm]. L-alanine diffusion extracellular to periplasm, no gene assigned.
- L-alanine [periplasm] <=> L-alanine [cytosol]. Transport of Alanine via Pat4, periplasmatic, no gene assigned.
- L-alanine [periplasm] + H+ [periplasm] => L-alanine [cytosol] + H+ [cytosol]. L-alanine transport in via proton symport, periplasmatic, no gene assigned.
- Allantoin [extracellular space] <=> Allantoin [periplasm]. Allantoin diffusion extracellular to periplasm, no gene assigned.
- Allantoin [periplasm] + H+ [periplasm] <=> Allantoin [cytosol] + H+ [cytosol]. Allatoin transport in via proton symport, periplasmatic, no gene assigned.
- 4-Hydroxyalprazolam Glucuronide [extracellular space] <=> 4-Hydroxyalprazolam Glucuronide [periplasm]. 4-Hydroxyalprazolam Glucuronide diffusion extracellular to periplasm, no gene assigned.
- 4-Hydroxyalprazolam Glucuronide [periplasm] + H+ [periplasm] => 4-Hydroxyalprazolam Glucuronide [cytosol] + H+ [cytosol]. Glucuronate transport in via proton symport 4-Hydroxyalprazolam Glucuronide, periplasmatic, no gene assigned.
- 4-Hydroxyalprazolam [cytosol] => 4-Hydroxyalprazolam [periplasm]. beta-glucuronidase reaction product export 4-Hydroxyalprazolam, periplasmatic, no gene assigned.
- 4-Hydroxyalprazolam [extracellular space] <=> 4-Hydroxyalprazolam [periplasm]. 4-Hydroxyalprazolam diffusion extracellular to periplasm, no gene assigned.
- Alpha-Hydroxyalprazolam Glucuronide [extracellular space] <=> Alpha-Hydroxyalprazolam Glucuronide [periplasm]. Alpha-Hydroxyalprazolam Glucuronide diffusion extracellular to periplasm, no gene assigned.
- Alpha-Hydroxyalprazolam Glucuronide [periplasm] + H+ [periplasm] => Alpha-Hydroxyalprazolam Glucuronide [cytosol] + H+ [cytosol]. Glucuronate transport in via proton symport Alpha-Hydroxyalprazolam Glucuronide, periplasmatic, no gene assigned.
- Alpha-Hydroxyalprazolam [cytosol] => Alpha-Hydroxyalprazolam [periplasm]. beta-glucuronidase reaction product export Alpha-Hydroxyalprazolam, periplasmatic, no gene assigned.
- Alpha-Hydroxyalprazolam [extracellular space] <=> Alpha-Hydroxyalprazolam [periplasm]. Alpha-Hydroxyalprazolam diffusion extracellular to periplasm, no gene assigned.
- Desmethylalfentanil Glucuronide (AM14 Glucuronide) [extracellular space] <=> Desmethylalfentanil Glucuronide (AM14 Glucuronide) [periplasm]. Desmethylalfentanil Glucuronide (AM14 Glucuronide) diffusion extracellular to periplasm, no gene assigned.
- Desmethylalfentanil Glucuronide (AM14 Glucuronide) [periplasm] + H+ [periplasm] => Desmethylalfentanil Glucuronide (AM14 Glucuronide) [cytosol] + H+ [cytosol]. Glucuronate transport in via proton symport Desmethylalfentanil Glucuronide (AM14 Glucuronide), periplasmatic, no gene assigned.
- Desmethylalfentanil (AM14) [cytosol] => Desmethylalfentanil (AM14) [periplasm]. beta-glucuronidase reaction product export Desmethylalfentanil (AM14), periplasmatic, no gene assigned.
- Desmethylalfentanil (AM14) [extracellular space] <=> Desmethylalfentanil (AM14) [periplasm]. Desmethylalfentanil (AM14) diffusion extracellular to periplasm, no gene assigned.
- AM1c (cyclosporine) [cytosol] => AM1c (cyclosporine) [periplasm]. beta-glucuronidase reaction product export AM1c (cyclosporine), periplasmatic, no gene assigned.
- AM1c (cyclosporine) [extracellular space] <=> AM1c (cyclosporine) [periplasm]. AM1c (cyclosporine) diffusion extracellular to periplasm, no gene assigned.
- AM1c-glucuronide (cyclosporine) [extracellular space] <=> AM1c-glucuronide (cyclosporine) [periplasm]. AM1c-glucuronide (cyclosporine) diffusion extracellular to periplasm, no gene assigned.
- AM1c-glucuronide (cyclosporine) [periplasm] + H+ [periplasm] => AM1c-glucuronide (cyclosporine) [cytosol] + H+ [cytosol]. Glucuronate transport in via proton symport AM1c-glucuronide (cyclosporine), periplasmatic, no gene assigned.
- N-(4-Hydroxyphenyl)Propanamide Glucuronide (AM5 Glucuronide) [extracellular space] <=> N-(4-Hydroxyphenyl)Propanamide Glucuronide (AM5 Glucuronide) [periplasm]. N-(4-Hydroxyphenyl)Propanamide Glucuronide (AM5 Glucuronide) diffusion extracellular to periplasm, no gene assigned.
- N-(4-Hydroxyphenyl)Propanamide Glucuronide (AM5 Glucuronide) [periplasm] + H+ [periplasm] => N-(4-Hydroxyphenyl)Propanamide Glucuronide (AM5 Glucuronide) [cytosol] + H+ [cytosol]. Glucuronate transport in via proton symport N-(4-Hydroxyphenyl)Propanamide Glucuronide (AM5 Glucuronide), periplasmatic, no gene assigned.
- N-(4-Hydroxyphenyl)Propanamide (AM5) [cytosol] => N-(4-Hydroxyphenyl)Propanamide (AM5) [periplasm]. beta-glucuronidase reaction product export N-(4-Hydroxyphenyl)Propanamide (AM5), periplasmatic, no gene assigned.
- N-(4-Hydroxyphenyl)Propanamide (AM5) [extracellular space] <=> N-(4-Hydroxyphenyl)Propanamide (AM5) [periplasm]. N-(4-Hydroxyphenyl)Propanamide (AM5) diffusion extracellular to periplasm, no gene assigned.
- Desmethylnoralfentanil Glucuronide (AM6 Glucuronide) [extracellular space] <=> Desmethylnoralfentanil Glucuronide (AM6 Glucuronide) [periplasm]. Desmethylnoralfentanil Glucuronide (AM6 Glucuronide) diffusion extracellular to periplasm, no gene assigned.
- Desmethylnoralfentanil Glucuronide (AM6 Glucuronide) [periplasm] + H+ [periplasm] => Desmethylnoralfentanil Glucuronide (AM6 Glucuronide) [cytosol] + H+ [cytosol]. Glucuronate transport in via proton symport Desmethylnoralfentanil Glucuronide (AM6 Glucuronide), periplasmatic, no gene assigned.
- Desmethylnoralfentanil (AM6) [cytosol] => Desmethylnoralfentanil (AM6) [periplasm]. beta-glucuronidase reaction product export Desmethylnoralfentanil (AM6), periplasmatic, no gene assigned.
- Desmethylnoralfentanil (AM6) [extracellular space] <=> Desmethylnoralfentanil (AM6) [periplasm]. Desmethylnoralfentanil (AM6) diffusion extracellular to periplasm, no gene assigned.
- Carboxylamiodarone Glucuronide (M19) [extracellular space] <=> Carboxylamiodarone Glucuronide (M19) [periplasm]. Carboxylamiodarone Glucuronide (M19) diffusion extracellular to periplasm, no gene assigned.
- Carboxylamiodarone Glucuronide (M19) [periplasm] + H+ [periplasm] => Carboxylamiodarone Glucuronide (M19) [cytosol] + H+ [cytosol]. Glucuronate transport in via proton symport Carboxylamiodarone Glucuronide (M19), periplasmatic, no gene assigned.
- Carboxylamiodarone (M12) [cytosol] => Carboxylamiodarone (M12) [periplasm]. beta-glucuronidase reaction product export Carboxylamiodarone (M12), periplasmatic, no gene assigned.
- Carboxylamiodarone (M12) [extracellular space] <=> Carboxylamiodarone (M12) [periplasm]. Carboxylamiodarone (M12) diffusion extracellular to periplasm, no gene assigned.
- Amiodarone Glucuronide (M16) [extracellular space] <=> Amiodarone Glucuronide (M16) [periplasm]. Amiodarone Glucuronide (M16) diffusion extracellular to periplasm, no gene assigned.
- Amiodarone Glucuronide (M16) [periplasm] + H+ [periplasm] => Amiodarone Glucuronide (M16) [cytosol] + H+ [cytosol]. Glucuronate transport in via proton symport Amiodarone Glucuronide (M16), periplasmatic, no gene assigned.
- Amiodarone [cytosol] => Amiodarone [periplasm]. beta-glucuronidase reaction product export Amiodarone, periplasmatic, no gene assigned.
- Amiodarone [extracellular space] <=> Amiodarone [periplasm]. Amiodarone diffusion extracellular to periplasm, no gene assigned.
- Amantadine M6 Glucuronide [extracellular space] <=> Amantadine M6 Glucuronide [periplasm]. Amantadine M6 Glucuronide diffusion extracellular to periplasm, no gene assigned.
- Amantadine M6 Glucuronide [periplasm] + H+ [periplasm] => Amantadine M6 Glucuronide [cytosol] + H+ [cytosol]. Glucuronate transport in via proton symport Amantadine M6 Glucuronide, periplasmatic, no gene assigned.
- Oxidation Product Of M3 M6 [cytosol] => Oxidation Product Of M3 M6 [periplasm]. beta-glucuronidase reaction product export Oxidation Product Of M3 M6, periplasmatic, no gene assigned.
- Oxidation Product Of M3 M6 [extracellular space] <=> Oxidation Product Of M3 M6 [periplasm]. Oxidation Product Of M3 M6 diffusion extracellular to periplasm, no gene assigned.
- 4-Aminobenzoylglycine Glucuronide [extracellular space] <=> 4-Aminobenzoylglycine Glucuronide [periplasm]. 4-Aminobenzoylglycine Glucuronide diffusion extracellular to periplasm, no gene assigned.
- 4-Aminobenzoylglycine Glucuronide [periplasm] + H+ [periplasm] => 4-Aminobenzoylglycine Glucuronide [cytosol] + H+ [cytosol]. Glucuronate transport in via proton symport 4-Aminobenzoylglycine Glucuronide, periplasmatic, no gene assigned.
- 4-Aminobenzoylglycine [cytosol] => 4-Aminobenzoylglycine [periplasm]. beta-glucuronidase reaction product export 4-Aminobenzoylglycine, periplasmatic, no gene assigned.
- 4-Aminobenzoylglycine [extracellular space] <=> 4-Aminobenzoylglycine [periplasm]. 4-Aminobenzoylglycine diffusion extracellular to periplasm, no gene assigned.
- 7-Amino Nitrozepam [extracellular space] <=> 7-Amino Nitrozepam [periplasm]. 7-Amino Nitrozepam diffusion extracellular to periplasm, no gene assigned.
- L-arabinose [extracellular space] <=> L-arabinose [periplasm]. L-arabinose diffusion extracellular to periplasm, no gene assigned.
- L-arabinose [periplasm] + ATP [cytosol] + H2O [cytosol] => ADP [cytosol] + L-arabinose [cytosol] + H+ [cytosol] + phosphate [cytosol]. L-arabinose transport via ABC system, periplasmatic (EC 3.6.3.17), no gene assigned.
- L-arabinose [periplasm] + H+ [periplasm] <=> L-arabinose [cytosol] + H+ [cytosol]. L-arabinose transport via proton symport, periplasmatic, no gene assigned.
- Arbutin [extracellular space] <=> Arbutin [periplasm]. Arbutin diffusion extracellular to periplasm, no gene assigned.
- Arbutin [periplasm] + Phosphoenolpyruvate [cytosol] => Arbutin 6-phosphate [cytosol] + Pyruvate [cytosol]. arbutin transport via PEP:Pyr PTS, periplasmatic, no gene assigned.
- L-arginine [extracellular space] <=> L-arginine [periplasm]. L-arginine diffusion extracellular to periplasm, no gene assigned.
- L-arginine [periplasm] + Ornithine [cytosol] <=> L-arginine [cytosol] + Ornithine [periplasm]. Y+Lat2 Utilized Transport, periplasmatic, no gene assigned.
- ATP [cytosol] + H2O [cytosol] + Ornithine [periplasm] => ADP [cytosol] + H+ [cytosol] + Ornithine [cytosol] + phosphate [cytosol]. ornithine transport via ABC system, periplasmatic (EC 3.6.3.21), no gene assigned.
- Ornithine [cytosol] + Putrescine [periplasm] <=> Ornithine [periplasm] + Putrescine [cytosol]. putrescine/ornithine antiporter, periplasmatic, no gene assigned.
- Ornithine [extracellular space] <=> Ornithine [periplasm]. Ornithine diffusion extracellular to periplasm, no gene assigned.
- Putrescine [cytosol] => Putrescine [periplasm]. putrescine excretion (cytosol to extracellular), periplasmatic, no gene assigned.
- ATP [cytosol] + H2O [cytosol] + Putrescine [periplasm] => ADP [cytosol] + H+ [cytosol] + phosphate [cytosol] + Putrescine [cytosol]. Putrescine-ABC transport, periplasmatic (EC 3.6.3.31), no gene assigned.
- H+ [periplasm] + Putrescine [periplasm] => H+ [cytosol] + Putrescine [cytosol]. putrescine transport in via proton symport, periplasmatic, no gene assigned.
- Putrescine [extracellular space] <=> Putrescine [periplasm]. Putrescine diffusion extracellular to periplasm, no gene assigned.
- L-asparagine [extracellular space] <=> L-asparagine [periplasm]. L-asparagine diffusion extracellular to periplasm, no gene assigned.
- L-asparagine [periplasm] + H+ [periplasm] <=> L-asparagine [cytosol] + H+ [cytosol]. L-asparagine reversible transport via proton symport, periplasmatic, no gene assigned.
- arsenite [extracellular space] <=> arsenite [periplasm]. arsenite diffusion extracellular to periplasm, no gene assigned.
- arsenite [periplasm] <=> arsenite [cytosol]. arsenite transport via diffusion, periplasmatic, no gene assigned.
- arsenate [extracellular space] <=> arsenate [periplasm]. arsenate diffusion extracellular to periplasm, no gene assigned.
- arsenate [periplasm] <=> arsenate [cytosol]. Arsenate transport via permease, periplasmatic, no gene assigned.
- L-aspartate [extracellular space] <=> L-aspartate [periplasm]. L-aspartate diffusion extracellular to periplasm, no gene assigned.
- L-aspartate [periplasm] + ATP [cytosol] + H2O [cytosol] => ADP [cytosol] + L-aspartate [cytosol] + H+ [cytosol] + phosphate [cytosol]. L-aspartate transport via ABC system, periplasmatic (EC 3.6.3.21), no gene assigned.
- L-aspartate [periplasm] + 2 H+ [periplasm] => L-aspartate [cytosol] + 2 H+ [cytosol]. Aspartate transport via proton symport (2 H) irreversible, periplasmatic, no gene assigned.
- L-aspartate [periplasm] + 3 H+ [periplasm] => L-aspartate [cytosol] + 3 H+ [cytosol]. L-asparate transport via proton symport (3 H), periplasmatic, no gene assigned.
- atorvastatin-acid [cytosol] => atorvastatin-acid [periplasm]. beta-glucuronidase reaction product export atorvastatin-acid, periplasmatic, no gene assigned.
- atorvastatin-acid [extracellular space] <=> atorvastatin-acid [periplasm]. atorvastatin-acid diffusion extracellular to periplasm, no gene assigned.
- atorvastatin-acyl-glucuronide / G2 [extracellular space] <=> atorvastatin-acyl-glucuronide / G2 [periplasm]. atorvastatin-acyl-glucuronide / G2 diffusion extracellular to periplasm, no gene assigned.
- atorvastatin-acyl-glucuronide / G2 [periplasm] + H+ [periplasm] => atorvastatin-acyl-glucuronide / G2 [cytosol] + H+ [cytosol]. Glucuronate transport in via proton symport atorvastatin-acyl-glucuronide / G2, periplasmatic, no gene assigned.
- atorvastatin-ether-glucuronide -G1 [extracellular space] <=> atorvastatin-ether-glucuronide -G1 [periplasm]. atorvastatin-ether-glucuronide -G1 diffusion extracellular to periplasm, no gene assigned.
- atorvastatin-ether-glucuronide -G1 [periplasm] + H+ [periplasm] => atorvastatin-ether-glucuronide -G1 [cytosol] + H+ [cytosol]. Glucuronate transport in via proton symport atorvastatin-ether-glucuronide -G1, periplasmatic, no gene assigned.
- atorvastatin-lactone-ether-glucuronide / G3 [extracellular space] <=> atorvastatin-lactone-ether-glucuronide / G3 [periplasm]. atorvastatin-lactone-ether-glucuronide / G3 diffusion extracellular to periplasm, no gene assigned.
- atorvastatin-lactone-ether-glucuronide / G3 [periplasm] + H+ [periplasm] => atorvastatin-lactone-ether-glucuronide / G3 [cytosol] + H+ [cytosol]. Glucuronate transport in via proton symport atorvastatin-lactone-ether-glucuronide / G3, periplasmatic, no gene assigned.
- atorvastatin-lactone [cytosol] => atorvastatin-lactone [periplasm]. beta-glucuronidase reaction product export atorvastatin-lactone, periplasmatic, no gene assigned.
- atorvastatin-lactone [extracellular space] <=> atorvastatin-lactone [periplasm]. atorvastatin-lactone diffusion extracellular to periplasm, no gene assigned.
- Bis-(P-Hydroxy-Phenyl)-Pyridyl-2-Methane Glucuronide [extracellular space] <=> Bis-(P-Hydroxy-Phenyl)-Pyridyl-2-Methane Glucuronide [periplasm]. Bis-(P-Hydroxy-Phenyl)-Pyridyl-2-Methane Glucuronide diffusion extracellular to periplasm, no gene assigned.
- Bis-(P-Hydroxy-Phenyl)-Pyridyl-2-Methane Glucuronide [periplasm] + H+ [periplasm] => Bis-(P-Hydroxy-Phenyl)-Pyridyl-2-Methane Glucuronide [cytosol] + H+ [cytosol]. Glucuronate transport in via proton symport Bis-(P-Hydroxy-Phenyl)-Pyridyl-2-Methane Glucuronide, periplasmatic, no gene assigned.
- (Bis-(P-Hydroxyphenyl)-Pyridyl-2-Methane [cytosol] => (Bis-(P-Hydroxyphenyl)-Pyridyl-2-Methane [periplasm]. beta-glucuronidase reaction product export (Bis-(P-Hydroxyphenyl)-Pyridyl-2-Methane, periplasmatic, no gene assigned.
- (Bis-(P-Hydroxyphenyl)-Pyridyl-2-Methane [extracellular space] <=> (Bis-(P-Hydroxyphenyl)-Pyridyl-2-Methane [periplasm]. (Bis-(P-Hydroxyphenyl)-Pyridyl-2-Methane diffusion extracellular to periplasm, no gene assigned.
- BILR 355 [cytosol] => BILR 355 [periplasm]. beta-glucuronidase reaction product export BILR 355, periplasmatic, no gene assigned.
- BILR 355 [extracellular space] <=> BILR 355 [periplasm]. BILR 355 diffusion extracellular to periplasm, no gene assigned.
- BILR M10 [extracellular space] <=> BILR M10 [periplasm]. BILR M10 diffusion extracellular to periplasm, no gene assigned.
- BILR M10 [periplasm] + H+ [periplasm] => BILR M10 [cytosol] + H+ [cytosol]. Glucuronate transport in via proton symport BILR M10, periplasmatic, no gene assigned.
- BILR M12 [extracellular space] <=> BILR M12 [periplasm]. BILR M12 diffusion extracellular to periplasm, no gene assigned.
- BILR M12 [periplasm] + H+ [periplasm] => BILR M12 [cytosol] + H+ [cytosol]. Glucuronate transport in via proton symport BILR M12, periplasmatic, no gene assigned.
- BILR M14 [cytosol] => BILR M14 [periplasm]. beta-glucuronidase reaction product export BILR M14, periplasmatic, no gene assigned.
- BILR M14 [extracellular space] <=> BILR M14 [periplasm]. BILR M14 diffusion extracellular to periplasm, no gene assigned.
- BILR M15 [extracellular space] <=> BILR M15 [periplasm]. BILR M15 diffusion extracellular to periplasm, no gene assigned.
- BILR M15 [periplasm] + H+ [periplasm] => BILR M15 [cytosol] + H+ [cytosol]. Glucuronate transport in via proton symport BILR M15, periplasmatic, no gene assigned.
- BILR M16 [extracellular space] <=> BILR M16 [periplasm]. BILR M16 diffusion extracellular to periplasm, no gene assigned.
- BILR M16 [periplasm] + H+ [periplasm] => BILR M16 [cytosol] + H+ [cytosol]. Glucuronate transport in via proton symport BILR M16, periplasmatic, no gene assigned.
- BILR M7 [cytosol] => BILR M7 [periplasm]. beta-glucuronidase reaction product export BILR M7, periplasmatic, no gene assigned.
- BILR M7 [extracellular space] <=> BILR M7 [periplasm]. BILR M7 diffusion extracellular to periplasm, no gene assigned.
- Bosentan Glucuronide [extracellular space] <=> Bosentan Glucuronide [periplasm]. Bosentan Glucuronide diffusion extracellular to periplasm, no gene assigned.
- Bosentan Glucuronide [periplasm] + H+ [periplasm] => Bosentan Glucuronide [cytosol] + H+ [cytosol]. Glucuronate transport in via proton symport Bosentan Glucuronide, periplasmatic, no gene assigned.
- Bosentan [cytosol] => Bosentan [periplasm]. beta-glucuronidase reaction product export Bosentan, periplasmatic, no gene assigned.
- Bosentan [extracellular space] <=> Bosentan [periplasm]. Bosentan diffusion extracellular to periplasm, no gene assigned.
- Biotin [extracellular space] <=> Biotin [periplasm]. Biotin diffusion extracellular to periplasm, no gene assigned.
- Biotin [periplasm] <=> Biotin [cytosol]. Biotin uptake via permease (reversible), periplasmatic, no gene assigned.
- butanesulfonate [extracellular space] <=> butanesulfonate [periplasm]. butanesulfonate diffusion extracellular to periplasm, no gene assigned.
- ATP [cytosol] + butanesulfonate [periplasm] + H2O [cytosol] => ADP [cytosol] + butanesulfonate [cytosol] + H+ [cytosol] + phosphate [cytosol]. butanesulfonate transport via ABC system, periplasmatic, no gene assigned.
- Butyrate [extracellular space] <=> Butyrate [periplasm]. butyrate diffusion extracellular to periplasm, no gene assigned.
- Butyrate [periplasm] + H+ [periplasm] <=> Butyrate [cytosol] + H+ [cytosol]. Butyrate Transport via Proton Symport, Reversible, periplasmatic, no gene assigned.
- Benzamide [periplasm] + H+ [periplasm] <=> Benzamide [cytosol] + H+ [cytosol]. Benzamide transport via proton symport, periplasm, no gene assigned.
- Benzoic Acid Glucuronide [extracellular space] <=> Benzoic Acid Glucuronide [periplasm]. Benzoic Acid Glucuronide diffusion extracellular to periplasm, no gene assigned.
- Benzoic Acid Glucuronide [periplasm] + H+ [periplasm] => Benzoic Acid Glucuronide [cytosol] + H+ [cytosol]. Glucuronate transport in via proton symport Benzoic Acid Glucuronide, periplasmatic, no gene assigned.
- benzoate [cytosol] => benzoate [periplasm]. beta-glucuronidase reaction product export Benzoate, periplasmatic, no gene assigned.
- benzoate [extracellular space] <=> benzoate [periplasm]. benzoate diffusion extracellular to periplasm, no gene assigned.
- chenodeoxycholate [extracellular space] <=> chenodeoxycholate [periplasm]. chenodeoxycholate diffusion extracellular to periplasm, no gene assigned.
- chenodeoxycholate [periplasm] + H+ [periplasm] <=> chenodeoxycholate [cytosol] + H+ [cytosol]. Bile acid transport, chenodeoxycholate, periplasmatic, no gene assigned.
- calcium(2+) [extracellular space] <=> calcium(2+) [periplasm]. calcium(2+) diffusion extracellular to periplasm (EC 3.6.3.8), no gene assigned.
- calcium(2+) [periplasm] + H+ [cytosol] => calcium(2+) [cytosol] + H+ [periplasm]. Calcium transport via proton antiport, irreversible, periplasmatic, no gene assigned.
- S-carboxy ibuprofen glucuronide [extracellular space] <=> S-carboxy ibuprofen glucuronide [periplasm]. S-carboxy ibuprofen glucuronide diffusion extracellular to periplasm, no gene assigned.
- S-carboxy ibuprofen glucuronide [periplasm] + H+ [periplasm] => S-carboxy ibuprofen glucuronide [cytosol] + H+ [cytosol]. Glucuronate transport in via proton symport (in),S-carboxy ibuprofen glucuronide, periplasmatic, no gene assigned.
- S-carboxy ibuprofen [cytosol] => S-carboxy ibuprofen [periplasm]. beta-glucuronidase reaction product export,S-carboxy ibuprofen, periplasmatic, no gene assigned.
- S-carboxy ibuprofen [extracellular space] <=> S-carboxy ibuprofen [periplasm]. S-carboxy ibuprofen diffusion extracellular to periplasm, no gene assigned.
- Cob(I)alamin [extracellular space] <=> Cob(I)alamin [periplasm]. Cob(I)alamin diffusion extracellular to periplasm, no gene assigned.
- ATP [cytosol] + Cob(I)alamin [periplasm] + H2O [cytosol] => ADP [cytosol] + Cob(I)alamin [cytosol] + H+ [cytosol] + phosphate [cytosol]. Cob(1)alamin transport via ABC system, periplasmatic (EC 3.6.3.33), no gene assigned.
- Cob(I)alamin [cytosol] => Cob(I)alamin [periplasm]. Cobalamin secretion, periplasmatic, no gene assigned.
- Cob(II)alamin [extracellular space] <=> Cob(II)alamin [periplasm]. Cob(II)alamin diffusion extracellular to periplasm, no gene assigned.
- ATP [cytosol] + Cob(II)alamin [periplasm] + H2O [cytosol] => ADP [cytosol] + Cob(II)alamin [cytosol] + H+ [cytosol] + phosphate [cytosol]. Cob(II)alamin transport via ABC system, periplasmatic, no gene assigned.
- Carbamazepine Glucuronide [extracellular space] <=> Carbamazepine Glucuronide [periplasm]. Carbamazepine Glucuronide diffusion extracellular to periplasm, no gene assigned.
- Carbamazepine Glucuronide [periplasm] + H+ [periplasm] => Carbamazepine Glucuronide [cytosol] + H+ [cytosol]. Glucuronate transport in via proton symport Carbamazepine Glucuronide, periplasmatic, no gene assigned.
- Carbamazepine [cytosol] => Carbamazepine [periplasm]. beta-glucuronidase reaction product export Carbamazepine, periplasmatic, no gene assigned.
- Carbamazepine [extracellular space] <=> Carbamazepine [periplasm]. Carbamazepine diffusion extracellular to periplasm, no gene assigned.
- ATP [cytosol] + Cadmium [cytosol] + H2O [cytosol] => ADP [cytosol] + Cadmium [periplasm] + H+ [cytosol] + phosphate [cytosol]. cadmium transport out via ABC system, periplasmatic, no gene assigned.
- Cadmium [extracellular space] <=> Cadmium [periplasm]. Cadmium diffusion extracellular to periplasm, no gene assigned.
- CD6168 Glucuronide [extracellular space] <=> CD6168 Glucuronide [periplasm]. CD6168 Glucuronide diffusion extracellular to periplasm, no gene assigned.
- CD6168 Glucuronide [periplasm] + H+ [periplasm] => CD6168 Glucuronide [cytosol] + H+ [cytosol]. Glucuronate transport in via proton symport CD6168 Glucuronide, periplasmatic, no gene assigned.
- CD6168 [cytosol] => CD6168 [periplasm]. beta-glucuronidase reaction product export CD6168, periplasmatic, no gene assigned.
- CD6168 [extracellular space] <=> CD6168 [periplasm]. CD6168 diffusion extracellular to periplasm, no gene assigned.
- cellobiose [extracellular space] <=> cellobiose [periplasm]. cellobiose diffusion extracellular to periplasm, no gene assigned.
- cellobiose [periplasm] + Phosphoenolpyruvate [cytosol] => 6-Phospho-beta-D-glucosyl-(1,4)-D-glucose [cytosol] + Pyruvate [cytosol]. cellobiose transport via PEPPyr PTS, periplasmatic, no gene assigned.
- L-cysteinylglycine [extracellular space] <=> L-cysteinylglycine [periplasm]. L-cysteinylglycine diffusion extracellular to periplasm, no gene assigned.
- ATP [cytosol] + L-cysteinylglycine [periplasm] + H2O [cytosol] => ADP [cytosol] + L-cysteinylglycine [cytosol] + H+ [cytosol] + phosphate [cytosol]. L-cysteinylglycine transport via ABC system, periplasmatic, no gene assigned.
- Chloramphenicol 3-Glucuronide [extracellular space] <=> Chloramphenicol 3-Glucuronide [periplasm]. Chloramphenicol 3-Glucuronide diffusion extracellular to periplasm, no gene assigned.
- Chloramphenicol 3-Glucuronide [periplasm] + H+ [periplasm] => Chloramphenicol 3-Glucuronide [cytosol] + H+ [cytosol]. Glucuronate transport in via proton symport Chloramphenicol 3-Glucuronide, periplasmatic, no gene assigned.
- Chloramphenicol [cytosol] => Chloramphenicol [periplasm]. beta-glucuronidase reaction product export Chloramphenicol, periplasmatic, no gene assigned.
- Chloramphenicol [extracellular space] <=> Chloramphenicol [periplasm]. Chloramphenicol diffusion extracellular to periplasm, no gene assigned.
- Cholate [extracellular space] <=> Cholate [periplasm]. Cholate diffusion extracellular to periplasm, no gene assigned.
- Cholate [periplasm] + H+ [periplasm] <=> Cholate [cytosol] + H+ [cytosol]. Bile acid transport, cholate, periplasmatic, no gene assigned.
- Choline [extracellular space] <=> Choline [periplasm]. Choline diffusion extracellular to periplasm, no gene assigned.
- Choline [periplasm] + H+ [periplasm] <=> Choline [cytosol] + H+ [cytosol]. choline transport via proton symport, reversible, periplasmatic, no gene assigned.
- Citrate [extracellular space] <=> Citrate [periplasm]. Citrate diffusion extracellular to periplasm, no gene assigned.
- Citrate [periplasm] + Succinate [cytosol] <=> Citrate [cytosol] + Succinate [periplasm]. Citrate transport via succinate antiport, periplasmatic, no gene assigned.
- 2 H+ [periplasm] + Succinate [periplasm] => 2 H+ [cytosol] + Succinate [cytosol]. succinate transport via proton symport (2 H), periplasmatic, no gene assigned.
- Succinate [cytosol] <=> Succinate [periplasm]. Succinate transport via diffusion, periplasmatic, no gene assigned.
- 3 H+ [periplasm] + Succinate [periplasm] => 3 H+ [cytosol] + Succinate [cytosol]. Succintate transport via proton symport (3 H), periplasmatic, no gene assigned.
- Succinate [extracellular space] <=> Succinate [periplasm]. Succinate diffusion extracellular to periplasm, no gene assigned.
- ATP [cytosol] + 2 Citrate [periplasm] + Fe3+ [periplasm] + H2O [cytosol] => ADP [cytosol] + 2 Citrate [cytosol] + Fe3+ [cytosol] + H+ [cytosol] + phosphate [cytosol]. iron (III) dicitrate transport via ABC system, periplasmatic, no gene assigned.
- Carboxycelecoxib Glucuronide [extracellular space] <=> Carboxycelecoxib Glucuronide [periplasm]. Carboxycelecoxib Glucuronide diffusion extracellular to periplasm, no gene assigned.
- Carboxycelecoxib Glucuronide [periplasm] + H+ [periplasm] => Carboxycelecoxib Glucuronide [cytosol] + H+ [cytosol]. Glucuronate transport in via proton symport Carboxycelecoxib Glucuronide, periplasmatic, no gene assigned.
- Carboxycelecoxib [cytosol] => Carboxycelecoxib [periplasm]. beta-glucuronidase reaction product export Carboxycelecoxib, periplasmatic, no gene assigned.
- Carboxycelecoxib [extracellular space] <=> Carboxycelecoxib [periplasm]. Carboxycelecoxib diffusion extracellular to periplasm, no gene assigned.
- Celecoxib Glucuronide [extracellular space] <=> Celecoxib Glucuronide [periplasm]. Celecoxib Glucuronide diffusion extracellular to periplasm, no gene assigned.
- Celecoxib Glucuronide [periplasm] + H+ [periplasm] => Celecoxib Glucuronide [cytosol] + H+ [cytosol]. Glucuronate transport in via proton symport Celecoxib Glucuronide, periplasmatic, no gene assigned.
- Celecoxib [cytosol] => Celecoxib [periplasm]. beta-glucuronidase reaction product export Celecoxib, periplasmatic, no gene assigned.
- Celecoxib [extracellular space] <=> Celecoxib [periplasm]. Celecoxib diffusion extracellular to periplasm, no gene assigned.
- Clopidogrel Carboxylic Acid [cytosol] => Clopidogrel Carboxylic Acid [periplasm]. beta-glucuronidase reaction product export Clopidogrel Carboxylic Acid, periplasmatic, no gene assigned.
- Clopidogrel Carboxylic Acid [extracellular space] <=> Clopidogrel Carboxylic Acid [periplasm]. Clopidogrel Carboxylic Acid diffusion extracellular to periplasm, no gene assigned.
- Clopidogrel Acyl-Beta-D-Glucuronide [extracellular space] <=> Clopidogrel Acyl-Beta-D-Glucuronide [periplasm]. Clopidogrel Acyl-Beta-D-Glucuronide diffusion extracellular to periplasm, no gene assigned.
- Clopidogrel Acyl-Beta-D-Glucuronide [periplasm] + H+ [periplasm] => Clopidogrel Acyl-Beta-D-Glucuronide [cytosol] + H+ [cytosol]. Glucuronate transport in via proton symport Clopidogrel Acyl-Beta-D-Glucuronide, periplasmatic, no gene assigned.
- Chloride [extracellular space] <=> Chloride [periplasm]. Chloride diffusion extracellular to periplasm, no gene assigned.
- Chloride [periplasm] <=> Chloride [cytosol]. Major Facilitator(MFS) TCDB:2.A.1.14.6, periplasmatic, no gene assigned.
- CO2 [extracellular space] <=> CO2 [periplasm]. carbon dioxide diffusion extracellular to periplasm, no gene assigned.
- CO2 [periplasm] <=> CO2 [cytosol]. CO2 Transporter via Diffusion, periplasmatic, no gene assigned.
- Co2+ [extracellular space] <=> Co2+ [periplasm]. Co2+ diffusion extracellular to periplasm, no gene assigned.
- Co2+ [cytosol] <=> Co2+ [periplasm]. cobalt transport in/out via permease (no H+), periplasmatic, no gene assigned.
- L-Carnitine [extracellular space] <=> L-Carnitine [periplasm]. L-Carnitine diffusion extracellular to periplasm, no gene assigned.
- L-Carnitine [periplasm] + gamma-butyrobetaine [cytosol] <=> L-Carnitine [cytosol] + gamma-butyrobetaine [periplasm]. Carnitine/butyrobetaine antiporter, periplasmatic, no gene assigned.
- gamma-butyrobetaine [extracellular space] <=> gamma-butyrobetaine [periplasm]. gamma-butyrobetaine diffusion extracellular to periplasm, no gene assigned.
- cerivastatin-M1 [cytosol] => cerivastatin-M1 [periplasm]. beta-glucuronidase reaction product export cerivastatin-M1, periplasmatic, no gene assigned.
- cerivastatin-M1 [extracellular space] <=> cerivastatin-M1 [periplasm]. cerivastatin-M1 diffusion extracellular to periplasm, no gene assigned.
- cerivastatin-M23 [cytosol] => cerivastatin-M23 [periplasm]. beta-glucuronidase reaction product export cerivastatin-M23, periplasmatic, no gene assigned.
- cerivastatin-M23 [extracellular space] <=> cerivastatin-M23 [periplasm]. cerivastatin-M23 diffusion extracellular to periplasm, no gene assigned.
- cytosine [extracellular space] <=> cytosine [periplasm]. cytosine diffusion extracellular to periplasm, no gene assigned.
- cytosine [periplasm] + H+ [periplasm] => cytosine [cytosol] + H+ [cytosol]. cytosine transport in via proton symport, periplasmatic, no gene assigned.
- crotonobetaine [extracellular space] <=> crotonobetaine [periplasm]. crotonobetaine diffusion extracellular to periplasm, no gene assigned.
- crotonobetaine [cytosol] => crotonobetaine [periplasm]. Crotonobetaine transport, periplasmatic, no gene assigned.
- Cu2+ [extracellular space] <=> Cu2+ [periplasm]. Cu2+ diffusion extracellular to periplasm, no gene assigned.
- ATP [cytosol] + Cu2+ [periplasm] + H2O [cytosol] => ADP [cytosol] + Cu2+ [cytosol] + H+ [cytosol] + phosphate [cytosol]. Copper transport via ABC system, periplasmatic, no gene assigned.
- ATP [cytosol] + Cu2+ [cytosol] + H2O [cytosol] => ADP [cytosol] + Cu2+ [periplasm] + H+ [cytosol] + phosphate [cytosol]. Copper export via ATPase, periplasmatic, no gene assigned.
- cerivastatin-M1-glucuronide [extracellular space] <=> cerivastatin-M1-glucuronide [periplasm]. cerivastatin-M1-glucuronide diffusion extracellular to periplasm, no gene assigned.
- cerivastatin-M1-glucuronide [periplasm] + H+ [periplasm] => cerivastatin-M1-glucuronide [cytosol] + H+ [cytosol]. Glucuronate transport in via proton symport cerivastatin-M1-glucuronide, periplasmatic, no gene assigned.